Pentose phosphate pathway in Metaclostridioides mangenotii
Subsystem of 1540.0 (lanl/friendlyNets), a genome-scale metabolic model of Metaclostridioides mangenotii. It holds 10 reactions and 9 genes.
The model file names no subsystems; reactions are grouped by the subsystem or pathway that their identifiers have in BiGG, VMH, KEGG or MetaCyc, so a group may be only a fragment of its pathway.

reaction | equation | compartment | EC | gene rule | PMID
ATP:D-ribose 5-phosphotransferase | D-Ribose + ATP -> ADP + H+ + ribose-5-phosphate | cytosol | 2.7.1.15 | WP_216467355.1 | -
D-ribose-5-phosphate aldose-ketose-isomerase | ribose-5-phosphate <-> D-Ribulose5-phosphate | cytosol | 5.3.1.6 | WP_216468265.1 | -
D-Ribulose-5-phosphate 3-epimerase | D-Ribulose5-phosphate <-> D-Xylulose5-phosphate | cytosol | 5.1.3.1 | WP_216466072.1 | -
Sedoheptulose-7-phosphate:D-glyceraldehyde-3-phosphate glycolaldehyde transferase | Glyceraldehyde3-phosphate + Sedoheptulose7-phosphate <-> ribose-5-phosphate + D-Xylulose5-phosphate | cytosol | 2.2.1.1 | WP_216468285.1 or WP_216468286.1 | -
ATP:D-ribose-5-phosphate diphosphotransferase | ATP + ribose-5-phosphate <-> AMP + H+ + PRPP | cytosol | 2.7.6.1 | WP_216468048.1 | -
D-Ribose 1,5-phosphomutase | Ribose 1-phosphate <-> ribose-5-phosphate | cytosol | 5.4.2.2, 5.4.2.7 | WP_257431118.1 | -
2-Deoxy-D-ribose 1-phosphate 1,5-phosphomutase | deoxyribose-1-phosphate <-> deoxyribose-5-phosphate | cytosol | 5.4.2.7 | WP_257431118.1 | -
2-deoxy-D-ribose-5-phosphate acetaldehyde-lyase (D-glyceraldehyde-3-phosphate-forming) | deoxyribose-5-phosphate <-> Acetaldehyde + Glyceraldehyde3-phosphate | cytosol | 4.1.2.4 | WP_257431817.1 | -
sedoheptulose-7-phosphate:D-glyceraldehyde-3-phosphate glyceronetransferase | Sedoheptulose7-phosphate + Glyceraldehyde3-phosphate <-> D-fructose-6-phosphate + D-Erythrose4-phosphate | cytosol | 2.2.1.2 | WP_257432698.1 | -
Deoxyribokinase | ADP + H+ + deoxyribose-5-phosphate <-> Thyminose + ATP | cytosol | 2.7.1.15 | WP_216467355.1 | -